KBase model GCF_000019345.1: Pyrimidine metabolism
Organism: Ureaplasma parvum serovar 3 str. ATCC 27815
29 reactions and 15 genes.
The model file names no subsystems; reactions are grouped by the subsystem or pathway that their identifiers have in BiGG, VMH, KEGG or MetaCyc, so a group may be only a fragment of its pathway.

reaction | equation | compartment | EC | gene rule | PMID
ATP:CMP phosphotransferase | ATP + CMP + H+ <-> ADP + CDP | cytosol | 2.7.4.14, 2.7.4.25 | cmk | -
ATP:dCMP phosphotransferase | ATP + H+ + dCMP <-> ADP + dCDP | cytosol | 2.7.4.14, 2.7.4.25 | cmk | -
ITP:cytidine 5'-phosphotransferase | ITP + Cytidine <-> CMP + H+ + IDP | cytosol | 2.7.1.48 | cmk | -
ITP:uridine 5'-phosphotransferase | ITP + Uridine <-> H+ + IDP + UMP | cytosol | 2.7.1.48 | udk | -
GTP:uridine 5'-phosphotransferase | GTP + Uridine <-> GDP + H+ + UMP | cytosol | 2.7.1.48 | udk | -
ATP:uridine 5'-phosphotransferase | ATP + Uridine <-> ADP + H+ + UMP | cytosol | 2.7.1.48 | udk | -
GTP:cytidine 5'-phosphotransferase | GTP + Cytidine <-> GDP + CMP + H+ | cytosol | 2.7.1.-, 2.7.1.48 | udk | -
P1,P4-bis(5'-uridyl)-tetraphosphate uridylohydrolase | H2O + UppppU -> UTP + H+ + UMP | cytosol | 3.6.1.17 | UPA3_RS01415 | -
UTP:L-glutamine amido-ligase (ADP-forming) | H2O + ATP + L-Glutamine + UTP <-> ADP + Phosphate + L-Glutamate + CTP + 2 H+ | cytosol | 6.3.4.2 | UPA3_RS01480 | -
UTP:ammonia ligase(ADP-forming) | ATP + NH3 + UTP <-> ADP + Phosphate + CTP + 2 H+ | cytosol | 6.3.4.2 | UPA3_RS01480 | -
UTP:cytidine 5'-phosphotransferase | UTP + Cytidine <-> UDP + CMP + H+ | cytosol | 2.7.1.48 | udk | -
ATP:cytidine 5'-phosphotransferase | ATP + Cytidine <-> ADP + CMP + H+ | cytosol | 2.7.1.-, 2.7.1.213, 2.7.1.48 | udk | -
ATP:thymidine 5'-phosphotransferase | ATP + Thymidine <-> ADP + H+ + dTMP | cytosol | 2.7.1.21 | UPA3_RS03165 | -
ATP:dTMP phosphotransferase | ATP + H+ + dTMP <-> ADP + dTDP | cytosol | 2.7.4.12, 2.7.4.13, 2.7.4.9 | tmk | -
Deoxycytidine aminohydrolase | H2O + H+ + Deoxycytidine -> NH3 + Deoxyuridine | cytosol | 3.5.4.14, 3.5.4.5 | cdd | -
ATP:deoxyuridine 5'-phosphotransferase | ATP + Deoxyuridine <-> ADP + H+ + dUMP | cytosol | 2.7.1.21 | UPA3_RS03165 | -
dCTP aminohydrolase (dUMP-forming) | PPi + NH3 + H+ + dUMP -> 2 H2O + dCTP | cytosol | 3.5.4.30 | - | -
5,10-Methylenetetrahydrofolate:dUMP C-methyltransferase | 5-10-Methylenetetrahydrofolate + dUMP -> dTMP + Dihydrofolate | cytosol | 2.1.1.45 | - | -
deoxyuridine:orthophosphate 2-deoxy-D-ribosyltransferase | Phosphate + Deoxyuridine <-> Uracil + deoxyribose-1-phosphate | cytosol | 2.4.2.1, 2.4.2.23, 2.4.2.3 | deoD or UPA3_RS01930 | -
uracil hydro-lyase (adding D-ribose 5-phosphate;pseudouridine-5'-phosphate-forming) | Uracil + ribose-5-phosphate -> H2O + Pseudouridine 5'-phosphate | cytosol | 3.2.-.-, 4.2.1.70 | (truA and truB) or (UPA3_RS01650 and UPA3_RS00590) | -
UMP:diphosphate phospho-alpha-D-ribosyltransferase | Uracil + PRPP -> PPi + H+ + UMP | cytosol | 2.4.2.9 | upp | -
Uridine:phosphate alpha-D-ribosyltransferase | Phosphate + Uridine <-> Uracil + Ribose 1-phosphate | cytosol | 2.4.2.2, 2.4.2.3 | UPA3_RS01930 | -
Cytidine:orthophosphate alpha-D-ribosyltransferase | Phosphate + Cytidine <-> Cytosine + Ribose 1-phosphate | cytosol | 2.4.2.2 | UPA3_RS01930 | -
Cytidine aminohydrolase | H2O + H+ + Cytidine -> NH3 + Uridine | cytosol | 3.5.4.5 | cdd | -
NADPH:oxidized-thioredoxin oxidoreductase | NADPH + H+ + trdox <-> NADP + trdrd | cytosol | 1.6.4.5, 1.8.1.9 | UPA3_RS00385 | -
(S)-Dihydroorotate amidohydrolase | H+ + N-Carbamoyl-L-aspartate -> H2O + S-Dihydroorotate | cytosol | 3.5.2.3 | - | -
(S)-dihydroorotate:fumarate oxidoreductase | O2 + S-Dihydroorotate -> H2O2 + Orotate | cytosol | 1.3.3.1, 1.3.98.1 | - | -
Orotidine-5'-phosphate:diphosphate phospho-alpha-D-ribosyl-transferase | PRPP + Orotate -> PPi + H+ + Orotidylic acid | cytosol | 2.4.2.10 | - | -
orotidine-5'-phosphate carboxy-lyase (UMP-forming) | H+ + Orotidylic acid -> CO2 + UMP | cytosol | 4.1.1.23 | - | -